A KEGG organism pathway
Organism: Microbacterium sp. CGR1 (Prokaryotes > Bacteria > Actinomycetota > Microbacterium)
Projected from a reference pathway through KEGG orthologs, so not all of it need apply to this organism.

Interactions and regulation (reference wiring, genes placed by orthology):
* Orthophosphate is linked to the complex of AKG07_07915 [pstB] + AKG07_07910 [pstA] + AKG07_07905 [pstC] + AKG07_07900 [pstS] (relation type not given).
* L-Glutamine is linked to the complex of AKG07_14980 [glnQ] + AKG07_14975 [glnH] (relation type not given).
* Orthophosphoric monoester is linked to the complex of AKG07_09195 [phnC]/AKG07_13465 [phnC] + AKG07_09190 [phnE]/AKG07_13470 [phnE] + AKG07_09200 [phnD]/AKG07_13460 [phnD] (relation type not given).
* Teichoic acid is linked to AKG07_08670 [tagG] (relation type not given).
* Alkanesulfonate is linked to the complex of AKG07_05970 [ssuB] + AKG07_05960 [ssuC] + AKG07_05965 [ssuA] (relation type not given).
* Hemine is linked to the complex of AKG07_12940 [hrtA] + AKG07_12935 [hrtB] (relation type not given).
* Fe3+ is linked to the complex of AKG07_13750 [afuC] + AKG07_13745 [afuB] + AKG07_13755 [afuA] (relation type not given).
* Molybdate is linked to the complex of AKG07_14740 [modC] + AKG07_14735 [modB] + AKG07_14730 [modA] (relation type not given).
* L-Cystine is linked to the complex of glnQ + AKG07_08300 [tcyB] + AKG07_08305 [tcyA] (relation type not given).
* L-Glutamate is linked to the complex of AKG07_06590 [gluA] + AKG07_06575 [gluD] + AKG07_06580 [gluC] + AKG07_06585 [gluB] (relation type not given).
* Maltose/Maltodextrin is linked to AKG07_07800 [msmX] (relation type not given).
* Betaine/Choline/L-Proline is linked to the complex of AKG07_13375 [proV] + AKG07_13380 [proW] + AKG07_13385 [proX] (relation type not given).
* Betaine/Choline/L-Proline is linked to the complex of AKG07_13220 [opuA] + AKG07_09460 [opuBD]/AKG07_13225 [opuBD]/AKG07_13230 [opuBD] + AKG07_09455 [opuC]/AKG07_13235 [opuC] (relation type not given).
* Galactose oligosaccharide/Cyclomaltodextrin/Maltodextrin is linked to the complex of AKG07_07800 [msmX] + AKG07_08770 [ganQ]/AKG07_14565 [ganQ] + AKG07_08775 [ganP]/AKG07_14560 [ganP] + AKG07_08780 [cycB]/AKG07_14555 [cycB] (relation type not given).
* L-Valine/L-Leucine/L-Isoleucine is linked to the complex of AKG07_00370 [livF]/AKG07_16985 [livF] + AKG07_00375 [livG]/AKG07_16990 [livG] + AKG07_16995 [livM] + AKG07_00380 [livH]/AKG07_17000 [livH] + AKG07_00385 [livK]/AKG07_16980 [livK] (relation type not given).
* Melibiose/Raffinose/Isomaltotriose is linked to the complex of AKG07_07800 [msmX] + AKG07_09320 [msmG] group (AKG07_09320 [msmG], AKG07_09890 [msmG], AKG07_11860 [msmG], AKG07_12030 [msmG], AKG07_16055 [msmG], AKG07_17325 [msmG]) + AKG07_09895 [msmF] group (AKG07_09895 [msmF], AKG07_11865 [msmF], AKG07_12035 [msmF], AKG07_16050 [msmF], AKG07_17330 [msmF]) + AKG07_09310 [msmE] group (AKG07_09310 [msmE], AKG07_09900 [msmE], AKG07_11870 [msmE], AKG07_12040 [msmE], AKG07_16045 [msmE], AKG07_17335 [msmE]) (relation type not given).
* Mannitol/D-Sorbitol is linked to AKG07_07800 [msmX] (relation type not given).
* D-Methionine is linked to the complex of AKG07_07120 [metN] + AKG07_07115 [metI] + AKG07_07125 [metQ] (relation type not given).
* Sucrose/Maltose/alpha,alpha-Trehalose is linked to the complex of AKG07_08225 [aglE] + AKG07_07800 [msmX] + AKG07_08215 [aglG] + AKG07_08220 [aglF] (relation type not given).
* Aldotetraouronic acid is linked to the complex of AKG07_01910 [lplC]/AKG07_09960 [lplC] + AKG07_01905 [lplB]/AKG07_09965 [lplB] + AKG07_01915 [lplA]/AKG07_09970 [lplA] (relation type not given).
* Oligopeptide is linked to the complex of AKG07_01040 [oppF] + AKG07_01035 [oppC] + AKG07_01030 [oppB] + AKG07_01025 [oppA] (relation type not given).
* Glutathione is linked to the complex of AKG07_05475 [gsiA] + AKG07_05470 [gsiD] + AKG07_05465 [gsiC] + AKG07_05480 [gsiB] (relation type not given).
* Cellobiose is linked to the complex of AKG07_07800 [msmX] + AKG07_14890 [cebG] + AKG07_14885 [cebF] + AKG07_14880 [cebE] (relation type not given).
* Chitobiose is linked to the complex of AKG07_11430 [chiG] + AKG07_11425 [chiF] + AKG07_11420 [chiE] (relation type not given).
* alpha-1,5-L-Arabinobiose/alpha-1,5-L-Arabinotriose/alpha-1,5-L-Arabinotetraose is linked to AKG07_07800 [msmX] (relation type not given).
* Chitobiose is linked to the complex of AKG07_16630 [dasC] + AKG07_16625 [dasB] + AKG07_16620 [dasA] + AKG07_07800 [msmX] (relation type not given).
* Coelichelin/Fe-enterobactin is linked to the complex of AKG07_10325 [fagD]/AKG07_14515 [fagD] + AKG07_10330 [fepD]/AKG07_14520 [fepD] + fecE/AKG07_14530 [fepC] + AKG07_10335 [fepG]/AKG07_14525 [fepG] (relation type not given).
* D-Glucose/D-Mannose is linked to AKG07_07800 [msmX] (relation type not given).
* Adenosine/Inosine/Uridine is linked to the complex of AKG07_06980 [bmpA] + AKG07_06965 [nupC] + AKG07_06975 [nupA] + AKG07_06970 [nupB] (relation type not given).
* AI-2/D-Ribose/D-Xylose is linked to the complex of AKG07_07410 [rbsA]/AKG07_10860 [rbsA] + AKG07_07400 [rbsC]/AKG07_10855 [rbsC] + AKG07_07395 [rbsB] (relation type not given).
* D-Galactofuranose is linked to the complex of AKG07_10730 [ytfQ] + AKG07_10725 [ytfR]/AKG07_10735 [ytfR] + AKG07_10715 [ytfT]/AKG07_10720 [ytfT] (relation type not given).
* Biotin is linked to the complex of AKG07_05205 [bioN] + AKG07_05210 [bioM] + AKG07_05215 [bioY] (relation type not given).
* D-Rhamnose is linked to the complex of AKG07_15775 [rhaT] + AKG07_15785 [rhaQ] + AKG07_15780 [rhaP] + AKG07_15790 [rhaS] (relation type not given).
* Biotin is linked to the complex of AKG07_11040 [ecfT]/AKG07_15170 [ecfT] + AKG07_05215 [bioY] (relation type not given).

Genes:
* AKG07_05965: ABC transporter substrate-binding protein [K15553]
* AKG07_05960: nitrate ABC transporter permease [K15554]
* AKG07_05970: ABC transporter [K15555; EC 7.6.2.14]
* AKG07_14730: molybdate-binding protein [K02020]
* AKG07_14735: molybdenum ABC transporter permease [K02018]
* AKG07_14740: sugar ABC transporter ATPase [K02017; EC 7.3.2.5]
* AKG07_13755: ABC transporter substrate-binding protein [K02012]
* AKG07_13745: iron ABC transporter permease [K02011]
* AKG07_13750: ABC transporter [K02010; EC 7.2.2.7]
* AKG07_13385: glycine/betaine ABC transporter substrate-binding protein [K02002]
* AKG07_13380: glycine/betaine ABC transporter [K02001]
* AKG07_13375: glycine/betaine ABC transporter ATPase [K02000; EC 7.6.2.9]
* AKG07_09455: hypothetical protein [K05845]
* AKG07_13235: glycine/betaine ABC transporter [K05845]
* AKG07_09460: hypothetical protein [K05846]
* AKG07_13225: ABC transporter permease [K05846]
* AKG07_13230: glycine/betaine ABC transporter permease [K05846]
* AKG07_13220: ABC transporter ATP-binding protein [K05847; EC 7.6.2.9]
* AKG07_07800: sugar ABC transporter ATP-binding protein [K10112; EC 7.5.2.-]
* AKG07_08780: ABC transporter substrate-binding protein [K15770]
* AKG07_14555: ABC transporter substrate-binding protein [K15770]
* AKG07_08775: maltose ABC transporter permease [K15771]
* AKG07_14560: maltose ABC transporter permease [K15771]
* AKG07_08770: sugar ABC transporter permease [K15772]
* AKG07_14565: sugar ABC transporter permease [K15772]
* AKG07_09310: sugar ABC transporter substrate-binding protein [K10117]
* AKG07_09900: hypothetical protein [K10117]
* AKG07_11870: hypothetical protein [K10117]
* AKG07_12040: carbohydrate-binding protein [K10117]
* AKG07_16045: ABC transporter substrate-binding protein [K10117]
* AKG07_17335: sugar ABC transporter substrate-binding protein [K10117]
* AKG07_09895: ABC transporter permease [K10118]
* AKG07_11865: ABC transporter permease [K10118]
* AKG07_12035: sugar ABC transporter permease [K10118]
* AKG07_16050: ABC transporter permease [K10118]
* AKG07_17330: ABC transporter permease [K10118]
* AKG07_09320: thiamine ABC transporter ATP-binding protein [K10119]
* AKG07_09890: sugar ABC transporter permease [K10119]
* AKG07_11860: hypothetical protein [K10119]
* AKG07_12030: ABC transporter permease [K10119]
* AKG07_16055: ABC transporter permease [K10119]
* AKG07_17325: ABC transporter permease [K10119]
* AKG07_08225: sugar ABC transporter substrate-binding protein [K10232]
* AKG07_08220: ABC transporter permease [K10233]
* AKG07_08215: sugar ABC transporter permease [K10234]
* AKG07_01915: hypothetical protein [K17318]
* AKG07_09970: hypothetical protein [K17318]
* AKG07_01905: sugar ABC transporter permease [K17319]
* AKG07_09965: sugar ABC transporter ATPase [K17319]
* AKG07_01910: sugar ABC transporter permease [K17320]
* AKG07_09960: ABC transporter permease [K17320]
* AKG07_14880: sugar-binding protein [K10240]
* AKG07_14885: ABC transporter permease [K10241]
* AKG07_14890: sugar ABC transporter permease [K10242]
* AKG07_16620: sugar ABC transporter substrate-binding protein [K17329]
* AKG07_16625: sugar ABC transporter permease [K17330]
* AKG07_16630: sugar ABC transporter permease [K17331]
* AKG07_11420: hypothetical protein [K17244]
* AKG07_11425: ABC transporter permease [K17245]
* AKG07_11430: ABC transporter permease [K17246]
* AKG07_07165: sugar ABC transporter substrate-binding protein [K10546]
* AKG07_07170: sugar ABC transporter permease [K10547]
* AKG07_07175: ABC transporter ATP-binding protein [K10548; EC 7.5.2.-]
* AKG07_06980: hypothetical protein [K07335]
* AKG07_06970: ABC transporter permease [K23535]
* AKG07_06965: ABC transporter permease [K23536]
* AKG07_06975: heme ABC transporter ATP-binding protein [K23537]
* AKG07_07395: ABC transporter substrate-binding protein [K10439]
* AKG07_07400: ABC transporter permease [K10440]
* AKG07_10855: ribose ABC transporter permease [K10440]
* AKG07_07410: sugar ABC transporter ATPase [K10441; EC 7.5.2.7]
* AKG07_10860: D-ribose transporter ATP-binding protein [K10441; EC 7.5.2.7]
* AKG07_10915: ribose pyranase [K06726; EC 5.4.99.62]
* AKG07_10730: sugar ABC transporter substrate-binding protein [K23508]
* AKG07_10715: sugar ABC transporter permease [K23509]
* AKG07_10720: sugar ABC transporter permease [K23509]
* AKG07_10725: sugar ABC transporter ATP-binding protein [K10820; EC 7.5.2.9]
* AKG07_10735: sugar ABC transporter ATP-binding protein [K10820; EC 7.5.2.9]
* AKG07_15790: sugar ABC transporter substrate-binding protein [K10559]
* AKG07_15780: ATPase [K10560]
* AKG07_15785: ATPase [K10561]
* AKG07_15775: D-ribose transporter ATP-binding protein [K10562; EC 7.5.2.-]
* AKG07_07900: phosphate ABC transporter substrate-binding protein [K02040]
* AKG07_07905: phosphate ABC transporter permease [K02037]
* AKG07_07910: phosphate ABC transporter permease [K02038]
* AKG07_07915: hypothetical protein [K02036; EC 7.3.2.1]
* AKG07_09200: hypothetical protein [K02044]
* AKG07_13460: phosphate ABC transporter substrate-binding protein [K02044]
* AKG07_09190: phosphate starvation-inducible protein PhoH [K02042]
* AKG07_13470: phosphate ABC transporter permease [K02042]
* AKG07_09195: phosphonate ABC transporter [K02041; EC 7.3.2.2]
* AKG07_13465: phosphate ABC transporter ATPase [K02041; EC 7.3.2.2]
* AKG07_14975: glutamine ABC transporter permease [K10036]
* AKG07_14980: peptide ABC transporter ATP-binding protein [K10038; EC 7.4.2.1]
* AKG07_06585: ABC transporter substrate-binding protein [K10005]
* AKG07_06580: amino acid ABC transporter permease [K10006]
* AKG07_06575: amino acid ABC transporter permease [K10007]
* AKG07_06590: glutamate ABC transporter ATP-binding protein [K10008; EC 7.4.2.1]
* AKG07_08305: polar amino acid ABC transporter substrate-binding protein [K02424]
* AKG07_08300: amino acid ABC transporter permease [K10009]
* glnQ (AKG07_08295): glutamine ABC transporter ATP-binding protein [K10010; EC 7.4.2.1]
* AKG07_00385: branched-chain amino acid ABC transporter substrate-binding protein [K01999]
* AKG07_16980: amino acid ABC transporter substrate-binding protein [K01999]
* AKG07_00380: inner-membrane translocator [K01997]
* AKG07_17000: branched-chain amino acid ABC transporter permease [K01997]
* AKG07_00375: branched-chain amino acid ABC transporter permease [K01995]
* AKG07_16995: branched-chain amino acid ABC transporter permease [K01998]
* AKG07_16990: branched-chain amino acid ABC transporter ATP-binding protein [K01995]
* AKG07_00370: branched-chain amino acid ABC transporter ATP-binding protein [K01996]
* AKG07_16985: branched-chain amino acid ABC transporter ATP-binding protein [K01996]
* AKG07_07125: methionine ABC transporter substrate-binding protein [K02073]
* AKG07_07115: methionine ABC transporter ATP-binding protein [K02072]
* AKG07_07120: methionine ABC transporter ATP-binding protein [K02071]
* AKG07_01025: ABC transporter substrate-binding protein [K15580]
* AKG07_01030: ABC transporter permease [K15581]
* AKG07_01035: peptide ABC transporter permease [K15582]
* AKG07_01040: ABC transporter ATP-binding protein [K10823]
* AKG07_05480: ABC transporter substrate-binding protein [K13889]
* AKG07_05465: ABC transporter permease [K13890]
* AKG07_05470: peptide ABC transporter permease [K13891]
* AKG07_05475: peptide ABC transporter ATP-binding protein [K13892]
* AKG07_10325: iron ABC transporter substrate-binding protein [K25286]
* AKG07_14515: ABC transporter substrate-binding protein [K25286]
* AKG07_10330: ABC transporter permease [K23186]
* AKG07_14520: iron ABC transporter permease [K23186]
* AKG07_10335: iron ABC transporter permease [K23187]
* AKG07_14525: ABC transporter permease [K23187]
* fecE (AKG07_10340): iron-dicitrate transporter ATP-binding subunit [K23188; EC 7.2.2.17, 7.2.2.-]
* AKG07_14530: iron dicitrate ABC transporter ATP-binding protein [K23188; EC 7.2.2.17, 7.2.2.-]
* AKG07_05215: biotin biosynthesis protein BioC [K03523]
* AKG07_05205: hypothetical protein [K16783]
* AKG07_05210: cobalt ABC transporter ATPase [K16784; EC 7.6.2.-]
* AKG07_11040: ABC transporter [K16785]
* AKG07_15170: cobalt ABC transporter permease [K16785]
* AKG07_08670: hypothetical protein [K09692]
* AKG07_12935: ABC transporter substrate-binding protein [K09813]
* AKG07_12940: ABC transporter ATP-binding protein [K09814; EC 7.6.2.-]
* AKG07_06685: cell division protein FtsX [K09811]
* AKG07_06690: ABC transporter ATP-binding protein [K09812]
* AKG07_11065: multidrug ABC transporter ATPase [K18887]
* AKG07_11060: multidrug ABC transporter ATP-binding protein [K18888]
* AKG07_10000: ABC transporter [K16012]
* AKG07_10005: ABC transporter ATP-binding protein [K16013]

The pathway described above: ABC transporters - Microbacterium sp. CGR1
KEGG pathway mim02010
Class: Environmental Information Processing > Membrane transport
